One subsystem of Generated from the BioCyc Pathway/Genome Database Ruegeria pomeroyi DSS-3 (C-CoMP-STC/rpom-fba), a genome-scale metabolic model of an organism or community that the file does not name: 6 reactions and 4 genes.
The model file names no subsystems; reactions are grouped by the subsystem or pathway that their identifiers have in BiGG, VMH, KEGG or MetaCyc, so a group may be only a fragment of its pathway.

reaction | equation | compartment | EC | gene rule | PMID
RXN0-4641 | N-acetyl-D-muramate 6-phosphate + H2O <-> N-acetyl-D-glucosamine 6-phosphate + (R)-lactate | CCO-CYTOSOL | 4.2.1.126 | SPO_RS09360 | -
NAG6PDEACET-RXN | N-acetyl-D-glucosamine 6-phosphate + H2O -> D-glucosamine 6-phosphate + acetate | CCO-CYTOSOL | 3.5.1.25 | nagA | -
RXN-12625 | N,N'-diacetylchitobiose + H2O -> 2 N-acetyl-D-glucosamine | CCO-CYTOSOL | 3.2.1.52 | nagZ | -
GLUCOSAMINE-6-P-DEAMIN-RXN | alpha-D-glucosamine 6-phosphate + H2O <-> beta-D-fructofuranose 6-phosphate + ammonium | CCO-CYTOSOL | 3.5.99.6 | - | -
2.3.1.157-RXN | acetyl-CoA + alpha-D-glucosamine 1-phosphate -> N-acetyl-alpha-D-glucosamine 1-phosphate + CoA + H+ | CCO-CYTOSOL | 2.3.1.157 | glmU | -
NAG1P-URIDYLTRANS-RXN | UTP + N-acetyl-alpha-D-glucosamine 1-phosphate + H+ -> UDP-N-acetyl-alpha-D-glucosamine + diphosphate | CCO-CYTOSOL | 2.7.7.23 | glmU | -

Subsystem: Amino sugar and nucleotide sugar metabolism